# Folate transport and metabolism - Lactococcus lactis subsp. lactis CV56
KEGG pathway llt04981
Organism: Lactococcus lactis subsp. lactis CV56 (Prokaryotes > Bacteria > Bacilli > Lactococcus)
Derived from the reference map by orthology, which does not show that the pathway is active here.
Class: Organismal Systems > Digestive system

[Genes]
ybhA (CVCAS_0147): 5-formyltetrahydrofolate cyclo-ligase [K01934; EC 6.3.3.2]
dfrA (CVCAS_1121): dihydrofolate reductase [K00287; EC 1.5.1.3]
glyA (CVCAS_0511): glycine hydroxymethyltransferase [K00600; EC 2.1.2.1]
thyA (CVCAS_1447): thymidylate synthase [K00560; EC 2.1.1.45]
